# Cardiolipin Biosynthesis CL(a-13:0/a-21:0/i-18:0/i-14:0) (SMP0044835, PW045739)

Organism: Homo sapiens
Category: Disease

## Description
Cardiolipin (CL) is an important component of the inner mitochondrial membrane where it constitutes about 20% of the total lipid composition. It is essential for the optimal function of numerous enzymes that are involved in mitochondrial energy metabolism. (Wikipedia) Cardiolipin biosynthesis occurs mainly in the mitochondria, but there also exists an alternative synthesis route for CDP-diacylglycerol that takes place in the endoplasmic reticulum. This second route may supplement this pathway. All membrane-localized enzymes are coloured dark green in the image. First, dihydroxyacetone phosphate (or glycerone phosphate) from glycolysis is used by the cytosolic enzyme glycerol-3-phosphate dehydrogenase [NAD(+)] to synthesize sn-glycerol 3-phosphate. Second, the mitochondrial outer membrane enzyme glycerol-3-phosphate acyltransferase esterifies an acyl-group to the sn-1 position of sn-glycerol 3-phosphate to form 1-acyl-sn-glycerol 3-phosphate (lysophosphatidic acid or LPA). Third, the enzyme 1-acyl-sn-glycerol-3-phosphate acyltransferase converts LPA into phosphatidic acid (PA or 1,2-diacyl-sn-glycerol 3-phosphate) by esterifying an acyl-group to the sn-2 position of the glycerol backbone. PA is then transferred to the inner mitochondrial membrane to continue cardiolipin synthesis. Fourth, magnesium-dependent phosphatidate cytidylyltransferase catalyzes the conversion of PA into CDP-diacylglycerol. Fifth, CDP-diacylglycerol--glycerol-3-phosphate 3-phosphatidyltransferase synthesizes phosphatidylglycerophosphate (PGP). Sixth, phosphatidylglycerophosphatase and protein-tyrosine phosphatase dephosphorylates PGP to form phosphatidylglycerol (PG). Last, cardiolipin synthase catalyzes the synthesis of cardiolipin by transferring a phosphatidyl group from a second CDP-diacylglycerol to PG. It requires a divalent metal cation cofactor. Newly synthesized cardiolipins undergo remodeling, a process carried out by the enzyme tafazzin. A mutated tafazzin gene disrupts this post-synthetic remodeling and causes Barth syndrome (BTHS), an X-linked human disease (PMID: 16973164). BTHS patients seem to lack acyl specificity and consequently, many potential cardiolipin species can exist (PMID: 16226238).

## Proteins
Phosphatidate cytidylyltransferase 2 (CDS2, O95674); Cardiolipin synthase (CRLS1, Q9UJA2); CDP-diacylglycerol--glycerol-3-phosphate 3-phosphatidyltransferase, mitochondrial (PGS1, Q32NB8); Glycerol-3-phosphate acyltransferase 1, mitochondrial (GPAM, Q9HCL2); Glycerol-3-phosphate dehydrogenase [NAD(+)], cytoplasmic (GPD1, P21695); Phosphatidylglycerophosphatase and protein-tyrosine phosphatase 1 (PTPMT1, Q8WUK0); 1-acyl-sn-glycerol-3-phosphate acyltransferase epsilon (AGPAT5, Q9NUQ2)

## Metabolites
Anteisoheneicosanoyl-CoA; Anteisotridecanoyl-CoA; CDP-DG(a-13:0/a-21:0); CDP-DG(i-18:0/i-14:0); CL(a-13:0/a-21:0/i-18:0/i-14:0); Coenzyme A; Cytidine monophosphate; Cytidine triphosphate; Dihydroxyacetone phosphate; Glycerol 3-phosphate; Hydrogen Ion; LPA(a-13:0/0:0); NAD; NADH; PA(a-13:0/a-21:0); PG(a-13:0/a-21:0); PGP(a-13:0/a-21:0); Phosphate; Pyrophosphate; Water

## Steps
1. NADH + Dihydroxyacetone phosphate + Hydrogen Ion => NAD + Glycerol 3-phosphate; catalysed by Glycerol-3-phosphate dehydrogenase [NAD(+)], cytoplasmic (GPD1)
2. Anteisotridecanoyl-CoA + Glycerol 3-phosphate => Coenzyme A + LPA(a-13:0/0:0); catalysed by Glycerol-3-phosphate acyltransferase 1, mitochondrial (GPAM)
3. Anteisoheneicosanoyl-CoA + LPA(a-13:0/0:0) => Coenzyme A + PA(a-13:0/a-21:0); catalysed by 1-acyl-sn-glycerol-3-phosphate acyltransferase epsilon (AGPAT5)
4. Cytidine triphosphate + PA(a-13:0/a-21:0) => CDP-DG(a-13:0/a-21:0) + Pyrophosphate; catalysed by Phosphatidate cytidylyltransferase 2 (CDS2); EC 2.7.7.41
5. CDP-DG(a-13:0/a-21:0) + Glycerol 3-phosphate => Cytidine monophosphate + PGP(a-13:0/a-21:0); catalysed by CDP-diacylglycerol--glycerol-3-phosphate 3-phosphatidyltransferase, mitochondrial (PGS1); EC 2.7.8.5
6. PGP(a-13:0/a-21:0) + Water => PG(a-13:0/a-21:0) + Phosphate; catalysed by Phosphatidylglycerophosphatase and protein-tyrosine phosphatase 1 (PTPMT1)
7. PG(a-13:0/a-21:0) + CDP-DG(i-18:0/i-14:0) => Cytidine monophosphate + CL(a-13:0/a-21:0/i-18:0/i-14:0); catalysed by Cardiolipin synthase (CRLS1)

## Linked pathways
Glycolysis via Dihydroxyacetone phosphate

## References
PMID 16678169, PMID 21173190, PMID 22409430, PMID 18238778, PMID 16460752, PMID 24549054, PMID 7772607, PMID 14702039, PMID 17974005